One subsystem of The Consensus Genome-Scale Metabolic Model of Yeast (hongzhonglu/digital_cell_course), a genome-scale metabolic model of Saccharomyces cerevisiae S288C: 10 reactions and 7 genes.

1. 4-amino-5-hydroxymethyl-2-methylpyrimidine synthetase
   5'-phosphoribosyl-5-aminoimidazole -> 4-amino-5-hydroxymethyl-2-methylpyrimidine + glycolaldehyde + H+ + phosphate  (cytoplasm)
   Genes: THI5 [YFL058W]
   Note: model.S(601,2491) curated (PR #222)

2. hydroxymethylpyrimidine kinase (ATP), EC 2.7.1.49, 2.7.4.7
   4-amino-5-hydroxymethyl-2-methylpyrimidine + ATP -> 4-amino-2-methyl-5-phosphomethylpyrimidine + ADP + H+  (cytoplasm)
   Genes: THI20 [YOL055C] or THI21 [YPL258C] or THI22 [YPR121W]

3. phosphomethylpyrimidine kinase, EC 2.7.1.49, 2.7.4.7
   4-amino-2-methyl-5-phosphomethylpyrimidine + ATP -> 4-amino-2-methyl-5-diphosphomethylpyrimidine + ADP  (cytoplasm)
   Genes: THI20 [YOL055C] or THI21 [YPL258C] or THI22 [YPR121W]
   Evidence: PMID 10383756

4. thiamine-phosphate diphosphorylase, EC 2.5.1.3, 2.7.1.50
   4-amino-2-methyl-5-diphosphomethylpyrimidine + 4-methyl-5-(2-phosphonooxyethyl)thiazole + H+ -> diphosphate + TMP  (cytoplasm)
   Genes: THI6 [YPL214C]

5. thiamine-phosphate kinase
   ATP + TMP -> ADP + TDP  (cytoplasm)

6. thiaminase
   H2O + thiamine -> 4-amino-5-hydroxymethyl-2-methylpyrimidine + 5-(2-hydroxyethyl)-4-methylthiazole + H+  (cytoplasm)

7. thiazole phosphate synthesis (ribose 5-phosphate)
   H+ + L-cysteine + L-glycine + O-acetyl-L-homoserine + ribose-5-phosphate -> 4-methyl-5-(2-phosphonooxyethyl)thiazole + acetate + ammonium + CO2 + gamma-aminobutyrate + 3 H2O + pyruvate  (cytoplasm)

8. thiazole phosphate synthesis (xylulose 5-phosphate)
   D-xylulose 5-phosphate + H+ + L-cysteine + L-glycine + O-acetyl-L-homoserine -> 4-methyl-5-(2-phosphonooxyethyl)thiazole + acetate + ammonium + CO2 + gamma-aminobutyrate + 3 H2O + pyruvate  (cytoplasm)

9. Thiamine thiazole synthase (Thiazole biosynthetic enzyme)
   L-glycine + NAD + Sulfur donor <-> 3 H2O + nicotinamide + ADP-5-ethyl-4-methylthiazole-2-carboxylate  (cytoplasm)
   Genes: THI4 [YGR144W]
   Note: added after new annotation (PR #142) | MetaNetX ID curated (PR #220)

10. farnesyl diphosphatase, EC 3.1.7.6
   farnesyl diphosphate + H2O -> diphosphate + farnesol  (cytoplasm)
   Genes: PHO8 [YDR481C]
   Note: New rxns from databases curation (PR #304)

Subsystem: Thiamine metabolism